AGORA2 Escherichia coli BCE030 MS 09, a genome-scale metabolic model of Escherichia coli BCE030 MS 09: subsystems with one or two reactions

Zeatin biosynthesis
- ATP + Dimethylallyl diphosphate + H+ ⇌ Isopentenyladenosine-5-triphosphate + Diphosphate in the cytosol. 2-Isopentenyl-diphosphate:ATP delta2-isopentenyltransferase, encoded by ECBCE030MS09_RS08080 or WP_001416906.1.
- ADP + Dimethylallyl diphosphate + H+ ⇌ Isopnetenyladenosine-5-diphosphate + Diphosphate in the cytosol. 2-Isopentenyl-diphosphate:ADP delta2-isopentenyltransferase, encoded by WP_001416906.1 or ECBCE030MS09_RS08080.

Toluene degradation
- (Hydroxymethylphenyl)succinyl-CoA + NAD+ ⇌ Benzoylsuccinyl-CoA + H+ + NADH in the cytosol. (3S)-3-Hydroxyacyl-CoA:NAD+ oxidoreductase, encoded by ECBCE030MS09_RS12425 or ECBCE030MS09_RS04610.
- 4-Methylmuconolactone ⇌ 3-Methylmuconolactone in the cytosol. 4-Carboxymethyl-4-methylbut-2-en-1,4-olide methylmutase, encoded by WP_001351650.1.

Carbon fixation pathways in prokaryotes
- 3-hydroxypropanoyl-CoA(4-) ⇌ H2O + acryloyl-CoA(4-) in the cytosol. 3-Hydroxypropionyl-CoA hydro-lyase, encoded by (ECBCE030MS09_RS04610 or ECBCE030MS09_RS12425) or (WP_001069467.1 or ECBCE030MS09_RS14895).

Glycine, serine and threonine metabolism
- 2-Aminobut-2-enoate + H2O ⇌ 2-Oxobutanoate + Ammonium in the cytosol. 2-Aminobut-2-enoate aminohydrolase (spontaneous), encoded by ECBCE030MS09_RS14545.

Atrazine degradation
- Biuret + H2O ⇌ Allophanate + Ammonium in the cytosol. biuret amidohydrolase, encoded by WP_001416927.1 or ECBCE030MS09_RS02420 or ECBCE030MS09_RS07605 or WP_000114998.1.
- Biuret + H2O + H+ ⇌ CO2 + Ammonium + Urea in the cytosol. Biuret amidohydrolase, encoded by ECBCE030MS09_RS02420 or WP_001416927.1 or WP_000114998.1 or ECBCE030MS09_RS07605.

Transport, extracellular
- Benzamide [extracellular space] ⇌ Benzamide [periplasm]. Benzamide diffusion extracellular to periplasm, no gene assigned.

C5-branched dibasic acid metabolism
- (3S)-Citryl-CoA ⇌ Acetyl-CoA + H+ + Oxaloacetate in the cytosol. (3S)-citryl-CoA oxaloacetate-lyase (acetyl-CoA-forming), encoded by ECBCE030MS09_RS18450.

Oxidative phosphorylation
- 2 Ferrocytochrome C + Hydrogen peroxide + 2 H+ → 2 Ferricytochrome c + 2 H2O in the cytosol. Cytochrome c peroxidase (EC 1.11.1.5), encoded by WP_000784827.1.
- H2O + Diphosphate → H+ + 2 phosphate in the cytosol. Inorganic Diphosphatase (EC 3.6.1.1), encoded by (ECBCE030MS09_RS02780 or WP_000055072.1) or WP_000917138.1.

Steroid metabolism
- 25(S)-trihydroxycoprostanoyl-CoA + NAD+ ⇌ 3a,7a-Dihydroxy-5b-24-oxocholestanoyl-CoA + H+ + NADH in the cytosol. 3alpha,7alpha,24-trihydroxy-5beta-cholestanoyl-CoA oxidoreductase (NAD), encoded by ECBCE030MS09_RS04610 or ECBCE030MS09_RS12425.
- 11-deoxycorticosterone ⇌ 20-Hydroxy-3-oxopregn-4-en-21-al in the cytosol. 11-Deoxycorticosterone ketol-isomerase, encoded by WP_001394714.1 or ECBCE030MS09_RS10120.

Biosynthesis of siderophore group nonribosomal peptides
- H2O + Isochorismate → 2,3-Dihydro-2,3-dihydroxybenzoate + Pyruvate in the cytosol. isochorismatase (EC 3.3.2.1), encoded by ECBCE030MS09_RS21105.
- 2,3-Dihydro-2,3-dihydroxybenzoate + NAD+ ⇌ 2,3-Dihydroxybenzoate + H+ + NADH in the cytosol. 2,3-dihydro-2,3-dihydroxybenzoate dehydrogenase (EC 1.3.1.28), encoded by ECBCE030MS09_RS21100.

Polyketide sugar unit biosynthesis
- CDP-4-dehydro-3-6-dideoxy-D-glucose + H2O + NAD+ ⇌ CDP-4-dehydro-6-deoxy-D-glucose + H+ + NADH in the cytosol. CDP-4-dehydro-3,6-dideoxy-D-glucose:NAD+ 3-oxydoreductase, encoded by WP_000667035.1.
- CDP-4-dehydro-3-6-dideoxy-D-glucose + H2O + NADP+ ⇌ CDP-4-dehydro-6-deoxy-D-glucose + H+ + NADPH in the cytosol. CDP-4-dehydro-3,6-dideoxy-D-glucose:NADP+ 3-oxydoreductase, encoded by WP_000667035.1.

Nicotine degradation
- 2,3-Dimethylmalate ⇌ Propionate + Pyruvate in the cytosol. 2,3-Dimethylmalate pyruvate-lyase, encoded by WP_001416601.1.

Diterpenoid biosynthesis
- 2-Oxoglutarate + Gibberellin A9 + O2 ⇌ CO2 + Gibberellin A4 + Succinate in the cytosol. (Gibberellin-9),2-oxoglutarate:oxygen oxidoreductase (3beta-hydroxylating), encoded by WP_000004024.1.
- 2-Oxoglutarate + Gibberellin 20 + O2 → CO2 + Gibberellin 1 + Succinate in the cytosol. (Gibberellin-20),2-oxoglutarate:oxygen oxidoreductase (3beta-hydroxylating), encoded by WP_000004024.1.

Heparan sulfate degradation
- H2O + Lactulose → D-Fructose + D-Galactose in the cytosol. B-galactosidase (Lactulose), encoded by 1116116.3.363_12.peg.

tRNA Charging
- L-Glutamyl-tRNA(Glu) + H+ + NADPH → L-Glutamate 1-semialdehyde + NADP+ + tRNA (Glu) in the cytosol. glutamyl-tRNA reductase (EC 1.2.1.70), encoded by WP_001397119.1 or ECBCE030MS09_RS17855.
- ATP + L-glutamate + tRNA (Glu) → AMP + L-Glutamyl-tRNA(Glu) + Diphosphate in the cytosol. Glutamyl-tRNA synthetase (EC 6.1.1.17), encoded by ECBCE030MS09_RS12220.

Glycosphingolipid metabolism
- gibberellin A1(1-) + H2O → GA2 + D-Galactose in the cytosol. Beta-Galactosidase (EC 3.2.1.23), encoded by WP_001415751.1 or ECBCE030MS09_RS22245.

Arachidonic acid metabolism
- 5(S)-HPETE(1-) + 2 Reduced glutathione → 5(S)-HETE + Oxidized glutathione + H2O in the cytosol. Glutathione Peroxidase (EC 1.11.1.9), encoded by WP_001154168.1 or ECBCE030MS09_RS15730.

Bile acid synthesis
- 3a,7a-Dihydroxy-5b-24-oxocholestanoyl-CoA + CoA → chenodeoxycholoyl coenzyme a + Propanoyl-CoA in the cytosol. Propanoyl Coenzyme A C-Acyltransferase cytosolic, encoded by WP_001335915.1 or ECBCE030MS09_RS22255.
- NAD+ + 5beta-cholestane-3alpha,7alpha,26-triol ⇌ H+ + NADH + 3alpha,7alpha-dihydroxy-5beta-cholestan-26-al in the cytosol. Alcohol Dehydrogenase Bile Acid Biosynthesis, encoded by ECBCE030MS09_RS17710 or ECBCE030MS09_RS02580 or ECBCE030MS09_RS05915 or WP_000737356.1 or ECBCE030MS09_RS06365 or WP_001058802.1.

Taurine and hypotaurine metabolism
- L-cysteate(1-) + H+ → CO2 + Taurine in the cytosol. 3-Sulfoalanine Carboxy-Lyase (EC 4.1.1.15, 4.1.1.29), encoded by WP_000978647.1 or WP_001295380.1.
- L-arginine + Taurine ⇌ Ornithine + Taurocyamine in the cytosol. L-arginine:taurine amidinotransferase, encoded by ECBCE030MS09_RS23825 or ECBCE030MS09_RS11930 or ECBCE030MS09_RS04110 or ECBCE030MS09_RS19800.

Histone phosphorylation
- Protein serine ⇌ [Protein]-D-serine in the cytosol. [Protein]-L-serine epimerase, encoded by WP_000201820.1 or ECBCE030MS09_RS04010.
- ATP + Protein histidine → ADP + H+ + Protein N-pros-phosphohistidine in the cytosol. ATP:protein-L-histidine N(pi)-phosphotransferase, encoded by ECBCE030MS09_RS12640 or WP_000095707.1.

Limonene and pinene degradation
- cis-2-Methyl-5-isopropylhexa-2,5-dienal + H2O + NAD+ ⇌ cis-2-Methyl-5-isopropylhexa-2,5-dienoic acid + 2 H+ + NADH in the cytosol. cis-2-Methyl-5-isopropylhexa-2,5-dienal dehydrogenase, encoded by ECBCE030MS09_RS06885 or WP_000799956.1.
- H2O + NAD+ + trans-2-Methyl-5-isopropylhexa-2,5-dienal ⇌ 2 H+ + NADH + trans-2-Methyl-5-isopropylhexa-2,5-dienoic acid in the cytosol. trans-2-Methyl-5-isopropylhexa-2,5-dienal dehydrogenase, encoded by ECBCE030MS09_RS06885 or WP_000799956.1.

Naphthalene degradation
- 2-Methylnaphthalene + Fumarate → Naphthyl-2-methyl-succinic acid in the cytosol. Spore photoproduct lyase (EC 4.1.99.-), encoded by WP_001076997.1.
- Naphthyl-2-methyl-succinic acid + Succinyl-CoA ⇌ Naphthyl-2-methyl-succinyl-CoA + Succinate in the cytosol. Acetyl-CoA:acetoacetyl-CoA transferase, alpha subunit (EC 2.8.3.8) (EC 2.8.3.-), encoded by (ECBCE030MS09_RS13020 or ECBCE030MS09_RS15815) and (ECBCE030MS09_RS13025 or ECBCE030MS09_RS15815).

D-Arginine and D-ornithine metabolism
- Ornithine ⇌ D-ornithinium(1+) in the cytosol. Ornithine racemase, encoded by ECBCE030MS09_RS04610 or ECBCE030MS09_RS12425.

Cyanoamino acid metabolism
- (Z)-Phenylacetaldehyde oxime ⇌ Benzyl cyanide + H2O in the cytosol. (Z)-phenylacetaldehyde-oxime hydro-lyase, encoded by WP_001417181.1 or ECBCE030MS09_RS03645 or ECBCE030MS09_RS17960.

CoA catabolism
- H2O + pantetheine → cysteaminium + (R)-Pantothenate in the cytosol. (R)-Pantetheine Amidohydrolase (EC 3.5.1.92), encoded by ECBCE030MS09_RS15450 or WP_000368506.1.
- N-[(R)-pantothenoyl]-L-cysteinate + ATP ⇌ N-((R)-4-Phosphopantothenoyl)-L-cysteine + ADP + H+ in the cytosol. ATP:Pantothenate 4-Phosphotransferase (EC 2.7.1.33), encoded by ECBCE030MS09_RS01030.

Lipoate metabolism
- ATP + Lipoate ⇌ lipoyl-AMP(1-) + Diphosphate in the cytosol. RE1944 (EC 2.3.1.65), encoded by ECBCE030MS09_RS01805 or ECBCE030MS09_RS01810.

Carbon fixation in photosynthetic organisms
- H2O + Sedoheptulose 1,7-bisphosphate → phosphate + Sedoheptulose 7-phosphate in the cytosol. Sedoheptulose 1,7-bisphosphate 1-phosphohydrolase, encoded by ECBCE030MS09_RS13960.

Isoquinoline alkaloid biosynthesis
- S-Adenosyl-L-methionine + Phospholipid olefinic fatty acid ⇌ S-Adenosyl-L-homocysteine + H+ + Phospholipid methylene fatty acid in the cytosol. S-Adenosyl-L-methionine:unsaturated-phospholipid methyltransferase, encoded by ECBCE030MS09_RS04665.

Selenoamino acid metabolism
- ATP + H2O + Selenide → AMP + phosphate + Selenophosphate in the cytosol. Selenophosphate Synthase (EC 2.7.9.3), encoded by ECBCE030MS09_RS15355 or (WP_001355547.1 or WP_000371928.1).